Transport, Outer Membrane in an organism or community that the file does not name
Subsystem of iSFV_1184 (pascalaldo/bigg_models_data), a genome-scale metabolic model of an organism or community that the file does not name. It holds 46 reactions and 24 genes.
The model file names no subsystems; reactions are grouped by the subsystem or pathway that their identifiers have in BiGG, VMH, KEGG or MetaCyc, so a group may be only a fragment of its pathway.

- 1,4-alpha-D-glucan [extracellular space] → 1,4-alpha-D-glucan [periplasm]. 1,4-alpha-D-glucan transport via diffusion (extracellular to periplasm) irreversible (EC 2.4.1.161), encoded by SFV_4178.
- N-Acetylneuraminate [extracellular space] ⇌ N-Acetylneuraminate [periplasm]. N-acetylneuraminate transport via diffusion (extracellular to periplasm), encoded by SFV_4216 or SFV_0931 or SFV_2290.
- Adenosine [extracellular space] ⇌ Adenosine [periplasm]. adenosine transport via diffusion (extracellular to periplasm), encoded by SFV_0376.
- Adenosylcobalamin [extracellular space] + H+ [periplasm] → Adenosylcobalamin [periplasm] + H+ [cytosol]. Adenosylcobalimin transport via ton system (extermal), encoded by SFV_4039 and (SFV_1266 and SFV_3056 and SFV_3057).
- aerobactin minus Fe3 [periplasm] + H+ [periplasm] → aerobactin minus Fe3 [extracellular space] + H+ [cytosol]. aerobactin secretion (to extracellular), no gene assigned.
- Aerobactin [extracellular space] + H+ [periplasm] → Aerobactin [periplasm] + H+ [cytosol]. aerobactin transport via ton system (extracellular), no gene assigned.
- Cobinamide [extracellular space] + H+ [periplasm] → Cobinamide [periplasm] + H+ [cytosol]. Cobinamide transport via ton system (extermal), encoded by SFV_4039 and (SFV_1266 and SFV_3056 and SFV_3057).
- Cob(I)alamin [extracellular space] + H+ [periplasm] → Cob(I)alamin [periplasm] + H+ [cytosol]. Cob(1)alamin transport via ton system (extermal), encoded by SFV_4039 and (SFV_1266 and SFV_3056 and SFV_3057).
- Chloramphenicol [periplasm] + H+ [periplasm] → Chloramphenicol [extracellular space] + H+ [cytosol]. Chloramphenicol transport via TolC system, encoded by SFV_0436 and SFV_2514 and SFV_3080.
- coprogen [extracellular space] + H+ [periplasm] → coprogen [periplasm] + H+ [cytosol]. Coprogen transport via ton system (extracellular), encoded by SFV_1122 and (SFV_1266 and SFV_3056 and SFV_3057).
- Cu+ [cytosol] + H+ [extracellular space] → Cu+ [extracellular space] + H+ [cytosol]. copper transport out via proton antiport, encoded by cusC and SFV_0506 and cusB and SFV_0515.
- Deoxyadenosine [extracellular space] ⇌ Deoxyadenosine [periplasm]. deoxyadenosine transport via diffusion (extracellular to periplasm), encoded by SFV_0376.
- Deoxycytidine [extracellular space] ⇌ Deoxycytidine [periplasm]. deoxycytidine transport via diffusion (extracellular to periplasm), encoded by SFV_0376.
- Dodecanoate (n-C12:0) [extracellular space] → Dodecanoate (n-C12:0) [periplasm]. Fatty acid (dodecanoate) transport via facilitated irreversible diffusion (extracellular to periplasm), encoded by SFV_2412.
- doxorubicin [periplasm] + H+ [periplasm] → doxorubicin [extracellular space] + H+ [cytosol]. Doxorubicin transport via TolC system, encoded by SFV_0436 and SFV_2514 and SFV_3080.
- Deoxyuridine [extracellular space] ⇌ Deoxyuridine [periplasm]. deoxyuridine transport via diffusion (extracellular to periplasm), encoded by SFV_0376.
- ferric 2,3-dihydroxybenzoylserine [extracellular space] + H+ [periplasm] → ferric 2,3-dihydroxybenzoylserine [periplasm] + H+ [cytosol]. ferric 2,3-dihydroxybenzoylserine transport via ton system (extracellular), encoded by (fiu and (SFV_1266 and SFV_3056 and SFV_3057)) or (SFV_2230 and (SFV_1266 and SFV_3056 and SFV_3057)).
- Fe(III)hydroxamate [extracellular space] + H+ [periplasm] → Fe(III)hydroxamate [periplasm] + H+ [cytosol]. Fe(III)hydroxamine transport via ton system (extracellular), encoded by SFV_0135 and (SFV_1266 and SFV_3056 and SFV_3057).
- Ferrichrome [extracellular space] + H+ [periplasm] → Ferrichrome [periplasm] + H+ [cytosol]. ferrichrome transport via ton system (extracellular), encoded by SFV_0135 and (SFV_1266 and SFV_3056 and SFV_3057).
- Fe-enterobactin [extracellular space] + H+ [periplasm] → Fe-enterobactin [periplasm] + H+ [cytosol]. Fe-enterobactin transport via ton system (extracellular), encoded by SFV_0529 and (SFV_1266 and SFV_3056 and SFV_3057).
- ferroxamine [extracellular space] + H+ [periplasm] → ferroxamine [periplasm] + H+ [cytosol]. ferroxamine transport via ton system (extracellular), encoded by SFV_0135 and (SFV_1266 and SFV_3056 and SFV_3057).
- fusidic acid [periplasm] + H+ [periplasm] → fusidic acid [extracellular space] + H+ [cytosol]. Fusidic acid transport via TolC system, encoded by SFV_0436 and SFV_2514 and SFV_3080.
- Guanine [extracellular space] ⇌ Guanine [periplasm]. Guanine transport via diffusion (extracellular to periplasm), encoded by SFV_0376.
- Hexadecanoate (n-C16:0) [extracellular space] → Hexadecanoate (n-C16:0) [periplasm]. Hexadecanoate transport via facilitated irreversible diffusion (extracellular to periplasm), encoded by SFV_2412.
- Hexadecenoate (n-C16:1) [extracellular space] → Hexadecenoate (n-C16:1) [periplasm]. Hexadecenoate transport via facilitated irreversible diffusion (extracellular to periplasm), encoded by SFV_2412.
- Inosine [extracellular space] ⇌ Inosine [periplasm]. inosine transport via diffusion (extracellular to periplasm), encoded by SFV_0376.
- Maltohexaose [extracellular space] → Maltohexaose [periplasm]. maltohexaose transport via diffusion (extracellular to periplasm) irreversible, encoded by SFV_4178.
- Maltopentaose [extracellular space] → Maltopentaose [periplasm]. maltopentaoseMaltotriose transport via diffusion (extracellular to periplasm) irreversible, encoded by SFV_4178.
- Maltotriose [extracellular space] → Maltotriose [periplasm]. Maltotriose transport via diffusion (extracellular to periplasm) irreversible, encoded by SFV_4178.
- Maltotetraose [extracellular space] → Maltotetraose [periplasm]. maltotetraoseMaltotriose transport via diffusion (extracellular to periplasm) irreversible, encoded by SFV_4178.
- Maltose [extracellular space] → Maltose [periplasm]. maltoseMaltotriose transport via diffusion (extracellular to periplasm) irreversible, encoded by SFV_4178.
- H+ [periplasm] + minocycline [periplasm] → H+ [cytosol] + minocycline [extracellular space]. Minocycline transport via TolC system, encoded by SFV_0436 and SFV_2514 and SFV_3080.
- myo-Inositol hexakisphosphate [extracellular space] → myo-Inositol hexakisphosphate [periplasm]. myo-inositol phosphate transport via diffusion (extracellular to periplasm), no gene assigned.
- octadecanoate (n-C18:0) [extracellular space] → octadecanoate (n-C18:0) [periplasm]. Octadecanoate transport via facilitated irreversible diffusion (extracellular to periplasm), encoded by SFV_2412.
- octadecenoate (n-C18:1) [extracellular space] → octadecenoate (n-C18:1) [periplasm]. Octadecenoate (n-C18:1) transport via facilitated irreversible diffusion (extracellular to periplasm), encoded by SFV_2412.
- Protoheme [periplasm] → Protoheme [extracellular space]. protoheme transport irreversible out via diffusion (periplasm to extracellular), no gene assigned.
- tetradecanoate (n-C14:0) [extracellular space] → tetradecanoate (n-C14:0) [periplasm]. Tetradecanoate transport via facilitated irreversible diffusion (extracellular to periplasm), encoded by SFV_2412.
- tetradecenoate (n-C14:1) [extracellular space] → tetradecenoate (n-C14:1) [periplasm]. Tetradecenoate transport via facilitated irreversible diffusion (extracellular to periplasm), encoded by SFV_2412.
- H+ [periplasm] + tetracycline [periplasm] → H+ [cytosol] + tetracycline [extracellular space]. Tetracycline transport via TolC system, encoded by SFV_0436 and SFV_2514 and SFV_3080.
- Uridine [extracellular space] ⇌ Uridine [periplasm]. uridine transport via diffusion (extracellular to periplasm), encoded by SFV_0376.
- H+ [periplasm] + Salmochelin-S4-Fe-III [extracellular space] → H+ [cytosol] + Salmochelin-S4-Fe-III [periplasm]. Salmochelin S4 Fe III transport via ton system extracellular, encoded by (SFV_0529 or SFV_2230) and (SFV_1266 and SFV_3056 and SFV_3057).
- 4-Hydroxyphenylacetate [extracellular space] ⇌ 4-Hydroxyphenylacetate [periplasm]. 4-hydroxyphenylacetate transport via diffusion (extracellular to periplasm), encoded by SFV_0289 or SFV_0931 or ompN or SFV_2290.
- novobiocin [extracellular space] ⇌ novobiocin [periplasm]. Novobiocin transport via diffusion (extracellular to periplasm), spontaneous (no gene).
- H+ [periplasm] + novobiocin [periplasm] → H+ [cytosol] + novobiocin [extracellular space]. Novobiocin transport via TolC system, encoded by SFV_0436 and SFV_2514 and SFV_3080.
- rifampin [extracellular space] ⇌ rifampin [periplasm]. Rifampin transport via diffusion (extracellular to periplasm), spontaneous (no gene).
- H+ [periplasm] + rifampin [periplasm] → H+ [cytosol] + rifampin [extracellular space]. Rifampin transport via TolC system, encoded by SFV_0436 and SFV_2514 and SFV_3080.

Genes: SFV_4178, SFV_4216, SFV_0931, SFV_2290, SFV_0376, SFV_4039, SFV_1266, SFV_3056, SFV_3057, SFV_0436, SFV_2514, SFV_3080, SFV_1122, cusC, SFV_0506, cusB, SFV_0515, SFV_2412, fiu, SFV_2230, SFV_0135, SFV_0529, SFV_0289, ompN